SRR9219861.asm1 (Gibbons-Lab/2021_microbiome_course_data): Amino acids and related molecules
Organism: an organism or community that the file does not name
18 reactions and 18 genes.
The model file names no subsystems; reactions are grouped by the subsystem or pathway that their identifiers have in BiGG, VMH, KEGG or MetaCyc, so a group may be only a fragment of its pathway.

1. Tetrahydrodipicolinate acetyltransferase, EC 2.3.1.-, 2.3.1.89
   Acetyl-CoA + H2O + 2,3,4,5-Tetrahydrodipicolinate ⇌ N Acetyl L 2 amino 6 oxopimelate + CoA  (cytosol)
   Genes: k141_261_3
   Rhea 13085, 13086; KEGG R04364; MetaNetX MNXR95864

2. Acetyl L L diaminopimelate aminotransferase
   N Acetyl L 2 amino 6 oxopimelate + L-Glutamate → N6 Acetyl LL 2 6 diaminopimelate + 2-Oxoglutarate  (cytosol)
   Genes: k141_203_27
   MetaNetX MNXR95903

3. N6 acetyl LL 2 6 diaminoheptanedioate amidohydrolase
   N6 Acetyl LL 2 6 diaminopimelate + H2O ⇌ LL-2,6-Diaminoheptanedioate + Acetate  (cytosol)
   Genes: k141_265_81
   MetaNetX MNXR95477

4. Histidinol phosphate transaminase, EC 2.6.1.9
   L-Glutamate + 3-(Imidazol-4-yl)-2-oxopropyl phosphate ⇌ 2-Oxoglutarate + L-Histidinol phosphate  (cytosol)
   Genes: k141_193_70
   Rhea 23744, 23745; KEGG R03243; MetaNetX MNXR95852

5. Ornithine transaminase, EC 2.6.1.13
   2-Oxoglutarate + L Ornithine → L-Glutamate 5-semialdehyde + L-Glutamate  (cytosol)
   Genes: k141_54_6
   Rhea 25160, 25161; KEGG R00667; MetaNetX MNXR102220

6. Gamma glutamyltransferase, EC 3.4.19.13
   Reduced glutathione + H2O ⇌ Cys Gly + L-Glutamate  (extracellular space)
   Genes: k141_184_105
   Rhea 28807, 28808; KEGG R00494; MetaNetX MNXR100136

7. 3 hydroxyisobutyrate dehydrogenase
   3-Hydroxy-2-methylpropanoate + NAD+ → 2-Methyl-3-oxopropanoate + H+ + NADH  (cytosol)
   Genes: k141_209_5 or k141_253_25
   MetaNetX MNXR100632

8. Imidazole glycerol 3 phosphate synthase, EC 2.4.2.-, 4.1.3.-
   L-Glutamine + 5-[(5-phospho-1-deoxyribulos-1-ylamino)methylideneamino]-1-(5-phosphoribosyl)imidazole-4-carboxamide → 5-Amino-1-(5-Phospho-D-ribosyl)imidazole-4-carboxamide + D-erythro-1-(Imidazol-4-yl)glycerol 3-phosphate + L-Glutamate + H+  (cytosol)
   Genes: k141_193_66 or (k141_193_66 and k141_193_68)
   Rhea 24793, 24794; KEGG R04558; MetaNetX MNXR100811

9. Imidazoleglycerol phosphate dehydratase, EC 4.2.1.19
   D-erythro-1-(Imidazol-4-yl)glycerol 3-phosphate → H2O + 3-(Imidazol-4-yl)-2-oxopropyl phosphate  (cytosol)
   Genes: k141_193_69
   Rhea 11040, 11041; KEGG R03457; MetaNetX MNXR100813

10. Ornithine carbamoyltransferase, EC 2.1.3.3
   Carbamoyl phosphate + L Ornithine ⇌ L-Citrulline + H+ + Phosphate  (cytosol)
   Genes: k141_230_15 or k141_233_6
   Rhea 19513, 19514; KEGG R01398; MetaNetX MNXR102137

11. Phosphoribosyl AMP cyclohydrolase, EC 3.5.4.19
   H2O + 1-(5-Phosphoribosyl)-AMP → 1-(5-Phosphoribosyl)-5-[(5-phosphoribosylamino)methylideneamino]imidazole-4-carboxamide  (cytosol)
   Genes: k141_193_65
   Rhea 20049, 20050; KEGG R04037; MetaNetX MNXR103154

12. O succinylhomoserine lyase  methanethiol, EC 4.2.99.9
   Methanethiol + O-Succinyl-L-homoserine → H+ + L-Methionine + Succinate  (cytosol)
   Genes: k141_3_43
   MetaNetX MNXR104383

13. L methionine R oxide  H2O2
   Hydrogen peroxide + L-Methionine → H2O + L methionine R oxide  (cytosol)
   Genes: k141_113_86
   MetaNetX MNXR101486

14. L methionine R oxide reductase  trdrd
   L methionine R oxide + Reduced thioredoxin → H2O + L-Methionine + Oxidized thioredoxin  (cytosol)
   Genes: k141_113_86
   MetaNetX MNXR101485

15. L methionine S oxide reductase  H2O2
   Hydrogen peroxide + L-Methionine → H2O + L Methionine S oxide  (cytosol)
   Genes: k141_233_31
   MetaNetX MNXR101479

16. L methionine S oxide reductase  trdrd, EC 1.8.4.13, 1.8.4.14
   L Methionine S oxide + Reduced thioredoxin → H2O + L-Methionine + Oxidized thioredoxin  (cytosol)
   Genes: k141_233_31
   KEGG R02025; MetaNetX MNXR101484

17. Tryptophanase  L cysteine, EC 4.4.1.1, 4.4.1.28, 4.4.1.8
   L-Cysteine + H2O → Hydrogen sulfide + Ammonium + Pyruvate  (cytosol)
   Genes: k141_3_43
   Rhea 24931, 24932; KEGG R00782; MetaNetX MNXR96994

18. 2 keto 4 methylthiobutyrate transamination
   2-keto-4-methylthiobutyrate + L-Aspartate → L-Methionine + Oxaloacetate  (cytosol)
   Genes: k141_148_4
   MetaNetX MNXR105129

Genes: k141_265_81, k141_261_3, k141_203_27, k141_184_105, k141_209_5, k141_253_25, k141_193_70, k141_193_66, k141_193_68, k141_193_69, k141_113_86, k141_233_31, k141_230_15, k141_233_6, k141_54_6, k141_193_65, k141_3_43, k141_148_4